One subsystem of Gut microbiome atlas model msp_0399, a genome-scale metabolic model of Faecalibacterium prausnitzii 5 (metagenomic species pangenome msp_0399): 5 reactions.
The model file names no subsystems; reactions are grouped by the subsystem or pathway that their identifiers have in BiGG, VMH, KEGG or MetaCyc, so a group may be only a fragment of its pathway.

1. ATP:pyridoxal 5'-phosphotransferase, EC 2.7.1.35
   ATP + Pyridoxal → ADP + Pyridoxal phosphate  (cytosol)

2. ATP:pyridoxal 5'-phosphotransferase, EC 2.7.1.35
   ATP + Pyridoxol → ADP + Pyridoxine phosphate  (cytosol)

3. ATP:pyridoxal 5'-phosphotransferase, EC 2.7.1.35
   ATP + PM → ADP + Pyridoxamine phosphate  (cytosol)

4. O-Phospho-4-hydroxy-L-threonine:2-oxoglutarate aminotransferase, EC 2.6.1.52
   2-Oxoglutarate + 4-(Phosphonooxy)-threonine ⇌ L-Glutamate + 2-Oxo-3-hydroxy-4-phosphobutanoate  (cytosol)

5. O-Phospho-4-hydroxy-L-threonine phospho-lyase (adding water), EC 4.2.3.1
   H2O + 4-(Phosphonooxy)-threonine → Phosphate + H+ + 4-Hydroxy-L-threonine  (cytosol)

Subsystem: Vitamin B6 metabolism